The Consensus Genome-Scale Metabolic Model of Yeast (hongzhonglu/digital_cell_course): Ubiquinone and other terpenoid-quinone biosynthesis
Organism: Saccharomyces cerevisiae S288C
5 reactions and 3 genes.

reaction | equation | compartment | EC | gene rule | PMID
3-hexaprenyl-4,5-dihydroxybenzoate hydroxylase | 3-hexaprenyl-4-hydroxybenzoic acid + 0.5 oxygen => 3-hexaprenyl-4,5-dihydroxybenzoic acid | cytoplasm | - | YAH1 or ARH1 | 15792955
4-hydroxybenzoate formation | 4-hydroxybenzoyl-CoA + H2O => 4-hydroxybenzoate + coenzyme A + H+ | mitochondrion | - | - | 11583838
geranylgeranyltranstransferase | geranylgeranyl diphosphate + isopentenyl diphosphate => diphosphate + pentaprenyl diphosphate | cytoplasm | - | - | 15792955
chorismate pyruvate lyase | chorismate => 4-hydroxybenzoate + pyruvate | cytoplasm | - | - | -
NADPH2:quinone oxidoreductase | H+ + NADPH + 2 quinone <=> NADP(+) + 2 1,4-benzosemiquinone | cytoplasm | 1.6.5.5 | ZTA1 | -

Genes: YAH1, ARH1, ZTA1